53346.53 (emmamglass/PATHGENN): Reactions with no subsystem
Organism: Enterococcus mundtii
96 reactions and 122 genes.
The model names genes by KEGG entries, such as emu:EMQU_2048. These are probably homologs, not this organism's own genes.

reaction | equation | compartment | EC | gene rule | PMID
rxn02875_c: N-Acetylmuramoyl-Ala amidohydrolase | N-Acetylmuramoyl-Ala + H2O <=> N-Acetyl-D-muramoate + L-Alanine | cytosol | 3.5.1.28 | emu:EMQU_2048 or emu:EMQU_2273 or ssa:SSA_0860 or bcq:BCQ_2919 or carc:NY10_944 or stc:str2006 or pfae:AJGP001_10680 or eth:CK496_04415 or cno:NT01CX_2157 or sgo:SGO_2013 or wei:EQG49_12910 or bst:GYO_1597 or aur:HMPREF9243_1865 or roc:HF520_02550 or stn:STND_1949 or cdj:BFC22_03470 or bae:BATR1942_04080 | -
protein_rxn: Protein biosynthesis | 0.5 L-Alanine + 0.25 L-Arginine + 0.5 L-Asparagine + 0.5 L-Aspartate + 0.05 L-Cysteine + 0.25 L-Glutamine + 0.5 L-Glutamate + 0.5 Glycine + 0.05 L-Histidine + 0.5 L-Isoleucine + 0.5 L-Leucine + 0.5 L-Lysine + 0.25 L-Methionine + 0.5 L-Phenylalanine + 0.25 L-Proline + 0.5 L-Serine + 0.5 L-Threonine + 0.05 L-Tryptophan + 0.25 L-Tyrosine + 0.5 L-Valine + H2O + 20 ATP => Protein biosynthesis + 20 ADP + 20 Phosphate | cytosol | - | - | -
biomass_GmPos: Biomass Reaction | 0.4 Protein biosynthesis + 0.15 RNA transcription + 0.05 DNA replication + 0.05 Lipid + 0.2 Cell Wall polymer + 0.2 Cofactor Pool + 20 H2O + 20 ATP => Biomass + 20 ADP + 20 Phosphate | cytosol | - | - | -
rxn33241_c: O3-Acetyl-L-serine acetate-lyase (adding hydrogen sulfide) | H2S2O3 + O-Acetyl-L-serine + trdrd <=> Acetate + Sulfite + L-Cysteine + trdox + H+ | cytosol | 2.5.1.47, 2.5.1.49 | tpi:TREPR_0229 or emu:EMQU_0442 or emu:EMQU_1277 or rpm:RSPPHO_02409 | -
rxn00265_c: Citrate Oxaloacetate-Lyase (Forming Acetate From The Pro-S Carboxymethyl Group Of Citrate) | Citrate <=> Oxaloacetate + Acetate | cytosol | 4.1.3.6 | emu:EMQU_1783 or emu:EMQU_1785 or emu:EMQU_1784 | -
rxn06694_c: Acetate:citrate-(pro-3S)-lyase(thiol-form) ligase (AMP-forming) | Citrate (pro-3S)-lyase (thiol form) + ATP + Acetate <=> Citrate (pro-3S)-lyase (acetyl form) + PPi + AMP + H+ | cytosol | 6.2.1.22 | emu:EMQU_1786 | -
rxn16317_c: acetate:[acyl-carrier-protein] ligase (AMP-forming) | ATP + Acetate + ACP => PPi + AMP + H+ + Acetyl-ACP | cytosol | 6.2.1.35 | - | -
rxn31408_c: Hydrogen Sulfide Nadp Oxidoreductase | 3 H2O + NADP + H2S <=> NADPH + 5 H+ + Sulfite | cytosol | - | git:C6V83_07625 | -
rxn09310_c: thiazole phosphate synthesis | ATP + L-Tyrosine + L-Cysteine + 1-deoxy-D-xylulose5-phosphate => 4-Hydroxy-benzylalcohol + H2O + CO2 + PPi + AMP + L-Alanine + 2 H+ + 4-Methyl-5--2-phosphoethyl-thiazole | cytosol | - | - | -
rxn12239_c: 4-hydroxy-benzyl-alcohol dehydrogenase | NAD + 4-Hydroxy-benzylalcohol => NADH + H+ + p-Hydroxybenzaldehyde | cytosol | - | - | -
rxn04051_c: precorrin-6Y C5,15-methyltransferase (decarboxylating) | Cobalt-precorrin 6B + 2 S-Adenosyl-L-methionine <=> Cobalt-precorrin 8 + CO2 + 2 S-Adenosyl-homocysteine + H+ | cytosol | 2.1.1.132 | mbn:Mboo_1230 | -
rxn08521_c: Reduced-Riboflavin:Nad+ Oxidoreductase | Riboflavin + NADH + 2 H+ <=> Reduced riboflavin + NAD | cytosol | 1.5.1.30, 1.5.1.41 | lje:BUE77_07795 | -
rxn08458_c: Fadh2:Nad+ Oxidoreductase | FAD + NADH + H+ <=> FADH2 + NAD | cytosol | 1.5.1.37 | lje:BUE77_07795 | -
rxn16221_c: CTP:tRNA cytidylyltransferase | tRNA with a 3' cytidine + CTP <=> tRNA with a 3' CC + PPi + H+ | cytosol | 2.7.7.72 | emu:EMQU_1090 or cni:Calni_0967 | -
rxn16223_c: ATP:tRNA adenylyltransferase | tRNA with a 3' CC + ATP <=> PPi + tRNA with a 3' CCA end + H+ | cytosol | 2.7.7.72 | emu:EMQU_1090 or cni:Calni_0967 | -
rxn06485_c: tRNA-guanine:queuine tRNA-ribosyltransferase | Base Q + tRNA guanine <=> tRNA queuine + Guanine | cytosol | 2.4.2.29 | psf:PSE_3210 or emu:EMQU_0222 | -
rxn15078_c: 6-Phospho-Beta-D-Glucosyl-(1->4)-D-Glucose 6-Phosphoglucohydrolase | cellobiose 6-phoshate + H2O <=> beta-D-Glucose + beta-D-Glucose 6-phosphate | cytosol | 3.2.1.86 | emu:EMQU_1037 or emu:EMQU_0608 or emu:EMQU_0258 or emu:EMQU_2185 or emu:EMQU_0024 or emu:EMQU_0299 or bcir:C2I06_24100 or emu:EMQU_2172 or sof:NCTC11214_02786 or emu:EMQU_1928 or emu:EMQU_0474 or emu:EMQU_1927 | -
rxn15724_c: R08125 | Fructoselysine 6-phosphate + H2O <=> D-Lysine + beta-D-Glucose 6-phosphate | cytosol | 3.5.-.- | alf:CFBP5473_24040 | -
rxn31792_c: (S)-2-Aceto-2-hydroxybutanoate pyruvate-lyase (carboxylating) | 2-Oxobutyrate + 2-Hydroxyethyl-ThPP <=> 2-Aceto-2-hydroxybutanoate + TPP | cytosol | 2.2.1.6 | emu:EMQU_1811 | -
rxn34626_c: (S)-2-Acetolactate pyruvate-lyase (carboxylating) | Pyruvate + 2-Hydroxyethyl-ThPP <=> (2S)-2-hydroxy-2-methyl-3-oxobutanoate + TPP | cytosol | 2.2.1.6 | emu:EMQU_1811 | -
rxn33391_c: 2-Acetolactate pyruvate-lyase (carboxylating) | Pyruvate + 2-Hydroxyethyl-ThPP <=> TPP + ALCTT | cytosol | 2.2.1.6 | emu:EMQU_1811 | -
rxn03264_c: Atp:L-Selenomethione S-Adenosyltransferase | Selenomethionine + H2O + ATP <=> Se-Adenosylselenomethionine + Phosphate + PPi + H+ | cytosol | 2.5.1.6 | emu:EMQU_2695 | -
rxn06429_c: NADH:(quinone-acceptor) oxidoreductase | Vitamin K + NADH + H+ <=> Reduced Vitamin K + NAD | cytosol | 1.6.5.2 | emu:EMQU_2779 or cvi:CV_0290 or dgi:Desgi_2643 or pbv:AR543_09975 | -
rxn01684_c: Purine-Nucleoside:Phosphate Ribosyltransferase | Purine + Ribose 1-phosphate => Nebularine + Phosphate | cytosol | 2.4.2.1 | emu:EMQU_0072 or emu:EMQU_0073 | -
rxn03372_c: ATP:adenylylsulfate 3'-phosphotransferase | Adenylylselenate + ATP <=> 3'-Phosphoadenylylselenate + ADP + H+ | cytosol | 2.7.1.25 | nmv:NITMOv2_0338 or pmob:HG718_01310 or fer:FNB15_04195 or bob:GN304_01215 or gak:X907_0578 or rpe:RPE_1761 | -
rxn26310_c: Pled | 2 GTP <=> cdiGMP + 2 PPi + 2 H+ | cytosol | 2.7.7.65 | kst:KSMBR1_1896 or rgr:FZ934_05065 or wsu:WS0344 or mbu:Mbur_1899 or asoc:CB4_03438 or caby:Cabys_1654 or cpaf:C6V80_04745 or din:Selin_2550 or gba:J421_2715 or ots:OTBS_0330 or mthr:MSTHT_0740 | -
rxn15882_c: ATP:N-acetyl-D-glucosamine 1-phosphotransferase | N-Acetyl-beta-D-glucosamine + ATP <=> 2-acetamido-2-deoxy-1-O-phosphonato-alpha-D-glucopyranose + ADP + H+ | cytosol | 2.7.1.162 | mro:MROS_1678 or labp:FJ695_01545 | -
rxn06522_c: Monocarboxylic acid amide amidohydrolase | Monocarboxylic acid amide + H2O <=> Carboxylic acid + NH3 | cytosol | 3.5.1.4 | emu:EMQU_1427 or lagg:B0E33_10030 | -
rxn16485_c: UDP-glucose:ditrans,octacis-undecaprenyl-phosphate glucose phosphotransferase | (2Z,6Z,10Z,14Z,18Z,22Z,26Z,30Z,34E,38E)-3,7,11,15,19,23,27,31,35,39,43-undecamethyltetratetraconta-2,6,10,14,18,22,26,30,34,38,42-undecaen-1-yl phosphate + UDP-glucose <=> alpha-D-Glucopyranosyl-diphospho-ditrans,octacis-undecaprenol + UMP | cytosol | 2.7.8.31 | saci:Sinac_5390 or hpel:HZS54_06045 | -
rxn03282_c: rxn03282 | 5beta-Cholestane-3alpha,7alpha,26-triol + NAD <=> 3alpha,7alpha-Dihydroxy-5beta-cholestan-26-al + NADH + H+ | cytosol | 1.1.1.1 | lol:LACOL_1047 or reh:H16_B1699 | -
rxn33557_c: 3alpha,7alpha-Dihydroxy-5beta-cholestan-26-al:NAD+ oxidoreductase | H2O + NAD + 3alpha,7alpha-Dihydroxy-5beta-cholestan-26-al <=> 3alpha,7alpha-Dihydroxy-5beta-cholestanate + NADH + 2 H+ | cytosol | 1.2.1.3 | emu:EMQU_0481 | -
rxn37889_c: 1.3.1.10-RXN | Acyl-[acyl-carrier protein] + NADP <=> trans-2,3-Dehydroacyl-[acyl-carrier protein] + NADPH + H+ | cytosol | 1.3.1.10, 1.3.1.104, 1.3.1.39 | emu:EMQU_1260 | -
rxn06741_c: Udp-N-Acetyl-D-Galactosamine:D-Glucuronyl-N-Acetyl-1,3-Beta-D-Galactosaminylproteoglycan Beta-1,4-N-Acetylgalactosaminyltransferase | D-Glucuronyl-N-acetyl-1,3-beta-D-galactosaminylproteoglycan + UDP-N-acetyl-D-galactosamine <=> N-Acetyl-beta-D-galactosaminyl-1,4-beta-D-glucuronyl-N-acetyl-1,3- beta-D-galactosaminylproteoglycan + UDP | cytosol | 2.4.1.175 | this:HZT40_01845 | -
rxn32810_c: 3'(2'),5'-BISPHOSPHATE-NUCLEOTIDASE-RXN | Adenosine 3-5-bisphosphate + H2O => Phosphate + AMP | cytosol | 3.1.3.7 | tit:Thit_1163 or emu:EMQU_0660 or dal:Dalk_2742 or csr:Cspa_c13420 | -
rxn03272_c: 4-Carboxy-4-hydroxy-2-oxoadipate hydro-lyase | 4-Carboxy-4-hydroxy-2-oxoadipate <=> 4-Carboxy-2-oxo-3-hexenedioate + H2O | cytosol | 4.2.1.80 | ebw:BWG_0239 | -
rxn32956_c: 2-Propyn-1-al:NAD+ oxidoreductase | 2-Propyn-1-al + H2O + NAD <=> Propynoate + NADH + 2 H+ | cytosol | 1.2.1.3 | emu:EMQU_0481 | -
rxn31452_c: Zeta Carotene Hydrogen Donor Oxygen Oxidoreductase | Neurosporene + H2 => zeta-Carotene | cytosol | - | emu:EMQU_2798 | -
rxn32605_c: dTDPglucose 4-epimerase | dTDPglucose <=> dTDP-galactose | cytosol | 5.1.3.2 | emu:EMQU_0915 or emu:EMQU_1722 or cey:CleRT_10750 | -
rxn11684_c: Farnesyl-Diphosphate:Farnesyl-Diphosphate Farnesyltransferase (4,4'-Diapophytoene Forming) | 2 Farnesyldiphosphate => Dehydrosqualene + 2 PPi + 2 H+ | cytosol | 2.5.1.96 | emu:EMQU_2797 | -
rxn31394_c: Udp Glucose Nad 6 Oxidoreductase | H2O + NAD + UDP-glucose => NADH + 4 H+ + UDPglucuronate | cytosol | - | emu:EMQU_1701 | -
rxn07241_c: Alpha-D-Glucuronate:N-Acetyl-Beta-D-Galactosaminyl-(1->4)-Beta-D-Glucuronosyl-Proteoglycan 3-Beta-Glucuronosyltransferase | N-Acetyl-beta-D-galactosaminyl-(1->4)-beta-D- glucuronosylproteoglycan + UDPglucuronate <=> beta-D-Glucuronosyl-(1->3)-N-acetyl-beta-D-galactosaminyl-(1->4)- beta-D-glucuronosylproteoglycan + UDP | cytosol | 2.4.1.226 | this:HZT40_01845 | -
rxn06869_c: Udp-Glucose:1,2-Diacyl-3-O-(Alpha-D-Glucopyranosyl)-Sn-Glycerol (1->2) Glucosyltransferase | 1,2-Diacyl-3-O-(alpha-D-glucopyranosyl)-sn-glycerol + UDP-glucose <=> Glcalpha1->2Glcalpha1->3acyl2Gro + UDP | cytosol | 2.4.1.208 | emu:EMQU_0956 | -
rxn34789_c: glutathione-disulfide reductase | NADH + H+ + Oxidized glutathione <=> NAD + 2 GSH | cytosol | 1.8.1.7 | emu:EMQU_2860 | -
rxn11663_c: 4-(phosphonooxy)threonine:NAD oxidoreductase | NAD + 4-(Phosphonooxy)-threonine => NADH + CO2 + 3-Amino-2-oxopropyl phosphate | cytosol | 1.1.1.262 | rhj:HZY79_12550 | -
rxn14132_c: [enzyme]-S-sulfanylcysteine:tRNA-uridine sulfurtransferase(ATP-hydrolysing) | tRNA uridine + C15812 + ATP <=> tRNA containing s2U + C15811 + PPi + AMP | cytosol | 2.8.1.4 | emu:EMQU_0599 | -
rxn15875_c: acetyl-CoA:phosphinothricin N-acetyltransferase | L-2-Amino-4-(hydroxymethylphosphinyl)butanoate + Acetyl-CoA <=> N-Acetylphinothricin + CoA + H+ | cytosol | 2.3.1.183 | strc:AA958_19955 | -
rxn15833_c: 2-dehydro-L-idonate:NADP+ 5-oxidoreductase | 2-Dehydro-D-galactonate + NADP <=> 2,5-diketo-D-gluconate + NADPH + H+ | cytosol | 1.1.1.274 | emu:EMQU_0348 or emu:EMQU_1939 or rgr:FZ934_15535 | -
rxn34775_c: Melibiose Galactohydrolase (Glc-A) | H2O + Melibiose <=> Galactose + ALPHA-D-GLUCOSE | cytosol | - | emu:EMQU_1388 or emu:EMQU_1587 | -
rxn29965_c: B-Galactosidase | D-Glucose + Galactose => LACT + H2O | cytosol | 3.2.1.108, 3.2.1.23 | emu:EMQU_1586 or grc:GI584_08315 or fmg:HYN48_03960 or emu:EMQU_1585 or tsc:TSC_c19250 | -
rxn32425_c: Cyanoglycoside glucohydrolase | Cyanoglycoside + H2O <=> Cyanohydrin + D-Glucose | cytosol | 3.2.1.21 | now:GBF35_11770 or noa:BKM31_32915 | -
rxn35355_c: Glucose 6-Phosphate Dehydrogenase (G6P-A) | NADP + 6-O-phosphonato-alpha-D-glucopyranose <=> NADPH + H+ + 6-phospho-D-glucono-1-5-lactone | cytosol | 1.1.1.49 | emu:EMQU_0868 | -
rxn31476_c: R05617_c | 14 Farnesylfarnesylgeraniol + 37 1-4-Dihydroxy-2-naphthoate <=> 27 CO2 + 14 PPi + 135 H+ + 47 2dmmq7 | cytosol | - | emu:EMQU_2846 | -
rxn03094_c: Glycodeoxycholate amidohydrolase | Glycodeoxycholate + H2O <=> Deoxycholate + Glycine | cytosol | 3.5.1.24 | emu:EMQU_1455 | -
rxn03095_c: Taurodeoxycholate amidohydrolase | Taurodeoxycholate + H2O <=> Taurine + Deoxycholate | cytosol | 3.5.1.24 | emu:EMQU_1455 | -
rxn38078_c: Dihydrolipoamide Dehydrogenase | NAD + Dihydrolipoamide <=> NADH + H+ + Lipoamide | cytosol | 1.8.1.4 | emu:EMQU_1182 | -
rxn38276_c: PYRUVATEDECARB-RXN | Lipoamide + Pyruvate + H+ => S-Acetyldihydrolipoamide + CO2 | cytosol | 1.2.4.1 | emu:EMQU_1179 or emu:EMQU_1180 | -
rxn30541_c: 3-Methyl-2-Oxobutanoate:Lipoamide Oxidoreductase(Decarboxylating And Acceptor-2-Methylpropanoylating) | 3-Methyl-2-oxobutanoate + H+ + Lipoamide => S-(2-Methylpropionyl)-dihydrolipoamide + CO2 | cytosol | 1.2.4.4 | vbs:EGM51_15505 | -
rxn31250_c: 2-oxoisovalerate dehydrogenase, putative / 3-methyl-2-oxobutanoate dehydrogenase, putative / branched-chain alpha-keto acid dehydrogenase E1 alpha subunit, putative | 2-Oxo-3-methylvalerate + H+ + Lipoamide <=> S-(2-Methylbutanoyl)-dihydrolipoamide + CO2 | cytosol | 1.2.4.4 | vbs:EGM51_15505 | -
rxn33497_c: Fructokinase | ATP + D-Fructose <=> ADP + H+ + D-fructose-6-phosphate | cytosol | 2.7.1.1, 2.7.1.4 | emu:EMQU_2663 | -
rxn34191_c: Acylphosphatase | H2O + 1,3-Bisphospho-D-glycerate => Phosphate + H+ + 3-Phosphoglycerate | cytosol | 3.6.1.7 | emu:EMQU_1910 | -
rxn31397_c: Methanol Hydrogen Peroxide Oxidoreductase | Methanol + H2O2 => Formaldehyde + 2 H2O | cytosol | 1.11.1.21, 1.11.1.6, 1.11.1.7 | rsa:RSal33209_0845 | -
rxn35670_c: Utp-Monosaccharide-1-Phosphate Uridylyltransferase | UTP + N-Acetyl-D-glucosamine1-phosphate => UDP-N-acetyl-D-mannosamine + PPi | cytosol | 2.7.7.64 | - | -
rxn10202_c: Glycerol-3-Phosphate: Acyl-Coa Acyltransferase (16:0) | H+ + Glycerol-3-phosphate + Palmitoyl-CoA => CoA + 1-hexadecanoyl-sn-glycerol 3-phosphate | cytosol | 2.3.1.15 | - | -
rxn10211_c: palmitoyl-1-acylglycerol-3-phosphate O-acyltransferase | 1-hexadecanoyl-sn-glycerol 3-phosphate + Palmitoyl-CoA => 1,2-dihexadecanoyl-sn-glycerol 3-phosphate + CoA | cytosol | 2.3.1.51 | - | -
rxn08309_c: CDP-diacylglycerol synthetase (n-C16:0) | CTP + 1,2-dihexadecanoyl-sn-glycerol 3-phosphate => PPi + H+ + CDP-1,2-dihexadecanoylglycerol | cytosol | 2.7.7.41 | - | -
rxn09111_c: Phosphatidylglycerol synthase (n-C16:0) | CDP-1,2-dihexadecanoylglycerol + Glycerol-3-phosphate => Phosphatidylglycerophosphate dihexadecanoyl + CMP | cytosol | 2.7.8.5 | - | -
lipid_rxn: Lipid composition | 0.005 Phosphatidylglycerophosphate ditetradecanoyl + 0.005 Diglucosyl-1,2 dipalmitoylglycerol + 0.005 Monoglucosyl-1,2 dipalmitoylglycerol + 0.005 Phosphatidylglycerophosphate dihexadecanoyl + 0.005 Phosphatidylglycerol dioctadecanoyl + 0.005 Diglucosyl-1,2 dimyristoylglycerol + 0.005 Monoglucosyl-1,2 dimyristoylglycerol => Lipid | cytosol | - | - | -
rxn09065_c: Phosphatidate phosphatase (n-C16:0) | H2O + 1,2-dihexadecanoyl-sn-glycerol 3-phosphate => 1,2-Diacyl-sn-glycerol dihexadecanoyl + Phosphate + H+ | cytosol | 3.1.3.4 | - | -
rxn10280_c: palmitoyl-UDP-glucosyltransferase (monoglucosyl) | UDP-glucose + 1,2-Diacyl-sn-glycerol dihexadecanoyl => UDP + Monoglucosyl-1,2 dipalmitoylglycerol | cytosol | - | - | -
rxn10271_c: palmitoyl-UDP-glucosyltransferase (diglucosyl) | UDP-glucose + Monoglucosyl-1,2 dipalmitoylglycerol => UDP + Diglucosyl-1,2 dipalmitoylglycerol | cytosol | - | - | -
teichoicacid_rxn: Teichoic acid biosynthesis | N-Acetyl-beta-D-mannosaminyl-1,4-N-acetyl-D- glucosaminyldiphosphoundecaprenol + CDPglycerol => Teichoic acid + CMP | cytosol | - | - | -
GmPos_cellwall: Gram positive cell wall biosynthesis | 0.05 Teichoic acid + 1.5 generic peptidoglycan (mass) => Cell Wall polymer | cytosol | - | - | -
rxn11258_c: para-aminobenzoate synthetase component II | L-Glutamine + Chorismate => ABEE + Pyruvate + L-Glutamate + H+ | cytosol | - | - | -
cofactor_rxn: Cofactor Pool | 0.005 Mn2+ + 0.005 Fe2+ + 0.005 BIOT + 0.005 PAN + 0.005 Pyridoxol + 0.005 Folate + 0.005 Nicotinamide + 0.005 ABEE + 0.005 Riboflavin + 0.005 Thiamin + 0.005 Co2+ + 0.005 Mg + 0.005 Na+ + 0.005 Ca2+ + 0.005 K+ + 0.005 Cl- + 0.005 Acetyl-CoA + 0.0005 CoA + 0.0005 FAD + 0.005 NAD + 0.005 NADH + 0.005 NADP + 0.005 NADPH + 0.005 ATP + 0.005 ADP + 0.5 Phosphate + 0.005 PPi + 0.005 GTP + 0.005 GDP => Cofactor Pool | cytosol | - | - | -
rxn25829_c: RXN-9771 | H2O + Iminoaspartate => NH3 + Oxaloacetate | cytosol | - | - | -
peptidoglycan_rxn: Peptidoglycan synthesis | Undecaprenyl-diphospho-N-acetylmuramoyl-(N-acetylglucosamine)-L-alanyl-gamma-D-glutamyl-L-lysyl-D-alanyl-D-alanine + Undecaprenyl-diphospho-N-acetylmuramoyl--N-acetylglucosamine-L-ala-D-glu-meso-2-6-diaminopimeloyl-D-ala-D-ala + 4 ATP + H2O => generic peptidoglycan (mass) + Bactoprenyl diphosphate + 0.5 D-Alanine + 4 ADP + 4 Phosphate | cytosol | - | - | -
dna_rxn: DNA replication | dATP + 0.5 dCTP + TTP + 0.5 dGTP + 4 ATP + H2O => DNA replication + 4 ADP + 4 Phosphate + PPi | cytosol | - | - | -
rxn38864_c: Dehydropeptidase Ii | H2O + 3 H+ + N-Acetyl-L-glutamate => L-Threonine + D-Lactate | cytosol | 3.5.1.14 | - | -
rxn08131_c: 4-amino-2-methyl-5-phosphomethylpyrimidine synthetase | H2O + NAD + AIR => NADH + 2 Formate + 3 H+ + 4-Amino-5-phosphomethyl-2-methylpyrimidine | cytosol | - | - | -
rxn10954_c: Fatty Acid Biosynthesis (N-C18:0) | 16 NADPH + 15 H+ + Acetoacetyl-ACP + 7 Malonyl-acyl-carrierprotein- => 8 H2O + 16 NADP + 7 CO2 + 7 ACP + Octadecanoyl-ACP | cytosol | - | - | -
rxn08551_c: glycerol-3-phosphate acyltransferase (C18:0) | Octadecanoyl-ACP + H+ + Glycerol-3-phosphate => 1-octadecanoyl-sn-glycerol 3-phosphate + ACP | cytosol | 2.3.1.15 | - | -
rxn08088_c: 1-octadecanoyl-sn-glycerol 3-phosphate O-acyltransferase (n-C18:0) | 1-octadecanoyl-sn-glycerol 3-phosphate + 2 H+ + Octadecanoyl-ACP => 1,2-dioctadecanoyl-sn-glycerol 3-phosphate + ACP | cytosol | 2.3.1.51 | - | -
rxn08311_c: CDP-diacylglycerol synthetase (n-C18:0) | 1,2-dioctadecanoyl-sn-glycerol 3-phosphate + CTP => PPi + H+ + CDP-1,2-dioctadecanoylglycerol | cytosol | 2.7.7.41 | - | -
rxn09113_c: Phosphatidylglycerol synthase (n-C18:0) | CDP-1,2-dioctadecanoylglycerol + Glycerol-3-phosphate => CMP + Phosphatidylglycerophosphate dioctadecanoyl | cytosol | 2.7.8.5 | - | -
rxn09106_c: phosphatidylglycerol phosphate phosphatase (n-C18:0) | Phosphatidylglycerophosphate dioctadecanoyl + H2O => Phosphatidylglycerol dioctadecanoyl + Phosphate + H+ | cytosol | 3.1.3.27 | - | -
rna_rxn: RNA transcription | 0.5 CTP + 0.5 UTP + 2 ATP + 0.5 GTP + H2O => RNA transcription + 2 ADP + 2 Phosphate + PPi | cytosol | - | - | -
rxn08547_c: glycerol-3-phosphate acyltransferase (C14:0) | Glycerol-3-phosphate + Myristoyl-ACP => ACP + 1-tetradecanoyl-sn-glycerol 3-phosphate | cytosol | 2.3.1.15 | - | -
rxn08084_c: 1-tetradecanoyl-sn-glycerol 3-phosphate O-acyltransferase (n-C14:0) | 1-tetradecanoyl-sn-glycerol 3-phosphate + H+ + Myristoyl-ACP => 1,2-ditetradecanoyl-sn-glycerol 3-phosphate + ACP | cytosol | 2.3.1.51 | - | -
rxn08307_c: CDP-diacylglycerol synthetase (n-C14:0) | 1,2-ditetradecanoyl-sn-glycerol 3-phosphate + CTP => CDP-1,2-ditetradecanoylglycerol + PPi + H+ | cytosol | 2.7.7.41 | - | -
rxn09109_c: Phosphatidylglycerol synthase (n-C14:0) | Glycerol-3-phosphate + CDP-1,2-ditetradecanoylglycerol => CMP + Phosphatidylglycerophosphate ditetradecanoyl | cytosol | 2.7.8.5 | - | -
rxn09063_c: Phosphatidate phosphatase (n-C14:0) | H2O + 1,2-ditetradecanoyl-sn-glycerol 3-phosphate => Phosphate + H+ + 1,2-Diacyl-sn-glycerol ditetradecanoyl | cytosol | 3.1.3.4 | - | -
rxn10281_c: myristoyl-UDP-glucosyltransferase (monoglucosyl) | 1,2-Diacyl-sn-glycerol ditetradecanoyl + UDP-glucose => UDP + Monoglucosyl-1,2 dimyristoylglycerol | cytosol | - | - | -
rxn10272_c: myristoyl-UDP-glucosyltransferase (diglucosyl) | Monoglucosyl-1,2 dimyristoylglycerol + UDP-glucose => Diglucosyl-1,2 dimyristoylglycerol + UDP | cytosol | - | - | -
rxn34708_c: biotin carboxylase | Holo-[carboxylase] + ATP + H2CO3 <=> Carboxybiotin-carboxyl-carrier protein + ADP + Phosphate + H+ | cytosol | 6.3.4.14 | emu:EMQU_0969 | -
rxn34705_c: Acetyl-Coa Carboxylase (Biotin-Dependent) | Acetyl-CoA + Carboxybiotin-carboxyl-carrier protein <=> Malonyl-CoA + Holo-[carboxylase] | cytosol | 6.4.1.2 | emu:EMQU_0971 or emu:EMQU_0970 | -
rxn16368_c: Acetyl-Coa:Malonyl-Coa C-Acetyltransferase (Decarboxylating) | Acetyl-CoA + H+ + Malonyl-CoA => CoA + CO2 + Acetoacetyl-CoA | cytosol | 2.3.1.194 | - | -

Genes: emu:EMQU_2048, emu:EMQU_2273, ssa:SSA_0860, bcq:BCQ_2919, carc:NY10_944, stc:str2006, pfae:AJGP001_10680, eth:CK496_04415, cno:NT01CX_2157, sgo:SGO_2013, wei:EQG49_12910, bst:GYO_1597, aur:HMPREF9243_1865, roc:HF520_02550, stn:STND_1949, cdj:BFC22_03470, bae:BATR1942_04080, tpi:TREPR_0229, emu:EMQU_0442, emu:EMQU_1277, rpm:RSPPHO_02409, mbn:Mboo_1230, lje:BUE77_07795, emu:EMQU_1090, cni:Calni_0967, psf:PSE_3210, emu:EMQU_0222, emu:EMQU_1037, emu:EMQU_0608, emu:EMQU_0258, emu:EMQU_2185, emu:EMQU_0024, emu:EMQU_0299, bcir:C2I06_24100, emu:EMQU_2172, sof:NCTC11214_02786, emu:EMQU_1928, emu:EMQU_0474, emu:EMQU_1927, emu:EMQU_1179, emu:EMQU_1180, emu:EMQU_1811, emu:EMQU_2695, emu:EMQU_2779, cvi:CV_0290, dgi:Desgi_2643, pbv:AR543_09975, emu:EMQU_0072, emu:EMQU_0073, nmv:NITMOv2_0338, pmob:HG718_01310, fer:FNB15_04195, bob:GN304_01215, gak:X907_0578, rpe:RPE_1761, kst:KSMBR1_1896, rgr:FZ934_05065, wsu:WS0344, mbu:Mbur_1899, asoc:CB4_03438, caby:Cabys_1654, cpaf:C6V80_04745, din:Selin_2550, gba:J421_2715, ots:OTBS_0330, mthr:MSTHT_0740, mro:MROS_1678, labp:FJ695_01545, emu:EMQU_1427, lagg:B0E33_10030, saci:Sinac_5390, hpel:HZS54_06045, emu:EMQU_0969, lol:LACOL_1047, reh:H16_B1699, vbs:EGM51_15505, emu:EMQU_1260, emu:EMQU_1783, emu:EMQU_1785, emu:EMQU_1784, this:HZT40_01845, emu:EMQU_0971, emu:EMQU_0970, tit:Thit_1163, emu:EMQU_0660, dal:Dalk_2742, csr:Cspa_c13420, ebw:BWG_0239, emu:EMQU_0481, emu:EMQU_2798, emu:EMQU_0915, emu:EMQU_1722, cey:CleRT_10750, alf:CFBP5473_24040, emu:EMQU_2797, emu:EMQU_1701, emu:EMQU_0956, emu:EMQU_2860, rhj:HZY79_12550, emu:EMQU_0599, strc:AA958_19955, emu:EMQU_1786, emu:EMQU_0348, emu:EMQU_1939, rgr:FZ934_15535, emu:EMQU_1388, emu:EMQU_1587, emu:EMQU_1586, grc:GI584_08315, fmg:HYN48_03960, emu:EMQU_1585, tsc:TSC_c19250, now:GBF35_11770, noa:BKM31_32915, emu:EMQU_0868, emu:EMQU_2846, git:C6V83_07625, emu:EMQU_1455, emu:EMQU_1182, emu:EMQU_2663, emu:EMQU_1910, rsa:RSal33209_0845